Riboflavin metabolism in Pseudomonas aeruginosa B136-33
Subsystem of Path2Models BMID000000142594, a genome-scale metabolic model of Pseudomonas aeruginosa B136-33. It holds 13 reactions and 10 genes.
The model assigns no subsystems; reactions are grouped by the KEGG pathway of their KEGG reaction, so a group may be only a fragment of its pathway. Arrows are two-way because the pipeline did not curate directions.

1. ATP:FMN adenylyltransferase (MNXR55426_i), EC 2.7.7.2
   H(+) + ATP + flavin mononucleotide <-> diphosphate(3-) + FAD  (intracellular)
   Genes: G655_24040

2. GTP 7,8-8,9-dihydrolase (diphosphate-forming) (MNXR2835_i), EC 3.5.4.25
   3 H2O + GTP <-> 2 H(+) + diphosphate(3-) + formate + 2,5-diamino-4-hydroxy-6-(5-phosphonatoribosylamino)pyrimidine(3-)  (intracellular)
   Genes: G655_04410 or G655_04445

3. 2,5-Diamino-6-hydroxy-4-(5-phosphoribosylamino)-pyrimidine 2-aminohydrolase (MNXR1583_i), EC 3.5.4.26
   H(+) + H2O + 2,5-diamino-4-hydroxy-6-(5-phosphonatoribosylamino)pyrimidine(3-) <-> NH4(+) + 5-amino-6-(5-phospho-D-ribosylamino)uracil  (intracellular)
   Genes: G655_04400

4. 5-amino-6-(5-phosphoribitylamino)uracil:NADP+ 1'-oxidoreductase (MNXR745_i), EC 1.1.1.193
   H(+) + 5-amino-6-(5-phospho-D-ribosylamino)uracil + NADPH <-> 5-amino-6-(5-phospho-D-ribitylamino)uracil + NADP(+)  (intracellular)
   Genes: G655_04400

5. FMNH2:NADP+ oxidoreductase (MNXR55424_i), EC 1.5.1.-, 1.5.1.29, 1.5.1.38, 1.5.1.39
   2 H(+) + flavin mononucleotide + NADPH <-> FMNH2 + NADP(+)  (intracellular)
   Genes: G655_07485 or G655_13265

6. R09083 (MNXR18583_i), EC 1.14.99.40
   5,6-dimethylbenzimidazole + H2O + D-erythrose 4-phosphate(2-) <-> FMNH2 + dioxygen  (intracellular)
   Genes: G655_18795

7. FMNH2:NAD+ oxidoreductase (MNXR55427_i), EC 1.5.1.-, 1.5.1.29, 1.5.1.39, 1.5.1.41, 1.5.1.42
   2 H(+) + NADH(2-) + flavin mononucleotide <-> FMNH2 + NAD(+)  (intracellular)
   Genes: G655_07485 or G655_13265

8. D-ribulose 5-phosphate formate-lyase (L-3,4-dihydroxybutan-2-one 4-phosphate-forming) (MNXR55201_i), EC 4.1.99.12
   H(+) + 1-deoxy-L-glycero-tetrulose 4-phosphate + formate <-> D-ribulose 5-phosphate(2-)  (intracellular)
   Genes: G655_04410

9. riboflavin-5-phosphate phosphohydrolase (acid optimum) (MNXR54973_i), EC 3.1.3.-, 3.1.3.2
   H2O + flavin mononucleotide <-> riboflavin + phosphate  (intracellular)
   Genes: G655_00955

10. ATP:riboflavin 5'-phosphotransferase (MNXR55877_i), EC 2.7.1.26
   H(+) + flavin mononucleotide + ADP <-> riboflavin + ATP  (intracellular)
   Genes: G655_24040

11. 6,7-Dimethyl-8-(1-D-ribityl)lumazine:6,7-dimethyl-8-(1-D-ribityl)lumazine 2,3-butanediyltransferase (MNXR4584_i), EC 2.5.1.9
   H(+) + riboflavin + 5-amino-6-(D-ribitylamino)uracil <-> H(+) + 2 6,7-dimethyl-8-(1-D-ribityl)lumazine  (intracellular)
   Genes: G655_04405

12. 5-amino-6-(D-ribitylamino)uracil butanedionetransferase (MNXR55878_i), EC 2.5.1.78, 2.5.1.9
   H(+) + 6,7-dimethyl-8-(1-D-ribityl)lumazine + 2 H2O + phosphate <-> H(+) + 1-deoxy-L-glycero-tetrulose 4-phosphate + 5-amino-6-(D-ribitylamino)uracil  (intracellular)
   Genes: G655_04415

13. CTP:riboflavin 5'-phosphotransferase (MNXR57281_i), EC 2.7.1.161
   H(+) + CDP + flavin mononucleotide <-> riboflavin + CTP(3-)  (intracellular)
   Genes: G655_24040